Organism: Rattus norvegicus
Category: Metabolic

Description:
A triglyceride (TG, triacylglycerol, TAG, or triacylglyceride) is an ester derived from glycerol and three fatty acids. Triglycerides are the main constituents of body fat in humans and other animals, as well as vegetable fat. They are also present in the blood to enable the bidirectional transference of adipose fat and blood glucose from the liver, and are a major component of human skin oils (Wikipedia). De novo biosynthesis of triglycerides is also known as the phosphatidic acid pathway, and it is mainly associated with the liver and adipose tissue. All membrane-localized enzymes are coloured dark green in the image. First, dihydroxyacetone phosphate (or glycerone phosphate) from glycolysis is used by the cytosolic enzyme glycerol-3-phosphate dehydrogenase [NAD(+)] to synthesize sn-glycerol 3-phosphate. Second, the mitochondrial outer membrane enzyme glycerol-3-phosphate acyltransferase esterifies an acyl-group to the sn-1 position of sn-glycerol 3-phosphate to form 1-acyl-sn-glycerol 3-phosphate (lysophosphatidic acid or LPA). The next three steps are localized to the endoplasmic reticulum membrane. The enzyme 1-acyl-sn-glycerol-3-phosphate acyltransferase converts LPA into phosphatidic acid (1,2-diacyl-sn-glycerol 3-phosphate) by esterifying an acyl-group to the sn-2 position of the glycerol backbone. Next, magnesium-dependent phosphatidate phosphatase catalyzes the conversion of phosphatidic acid into diacylglycerol. Last, the enzyme diacylglycerol O-acyltransferase synthesizes triacylglycerol from diacylglycerol and a fatty acyl-CoA.

Steps:
1. NADH + Dihydroxyacetone phosphate + Hydrogen Ion => NAD + Glycerol 3-phosphate; catalyst: Glycerol-3-phosphate dehydrogenase [NAD(+)], cytoplasmic (Gpd1l)
2. Decanoyl-CoA + Glycerol 3-phosphate => Coenzyme A + LPA(10:0/0:0); catalyst: Glycerol-3-phosphate acyltransferase 2, mitochondrial (Gpat2)
3. Transport: LPA(10:0/0:0) [Mitochondrial Outer Membrane] => LPA(10:0/0:0) [Endoplasmic Reticulum Membrane]
4. Heneicosanoyl-CoA + LPA(10:0/0:0) => Coenzyme A + PA(10:0/21:0); catalyst: 1-acylglycerol-3-phosphate O-acyltransferase 1
5. Water + PA(10:0/21:0) => DG(10:0/21:0/0:0) + Phosphate; catalyst: Lipin 2
6. DG(10:0/21:0/0:0) + Anteisoheneicosanoyl-CoA => Coenzyme A + TG(10:0/21:0/a-21:0); catalyst: Diacylglycerol O-acyltransferase (Dgat1)

Linked pathways:
Glycolysis via Dihydroxyacetone phosphate

Proteins:
Glycerol-3-phosphate dehydrogenase [NAD(+)] (Gpd1l, D3ZAP9); Glycerol-3-phosphate acyltransferase 2, mitochondrial (Gpat2, D3ZI76); 1-acylglycerol-3-phosphate O-acyltransferase 1; Lipin 2; Diacylglycerol O-acyltransferase 1 (Dgat1, Q9ERM3)

Metabolites:
Anteisoheneicosanoyl-CoA; Coenzyme A; DG(10:0/21:0/0:0); Decanoyl-CoA; Dihydroxyacetone phosphate; Glycerol 3-phosphate; Heneicosanoyl-CoA; Hydrogen Ion; LPA(10:0/0:0); NAD; NADH; PA(10:0/21:0); Phosphate; TG(10:0/21:0/a-21:0); Water

Pathway: De Novo Triacylglycerol Biosynthesis TG(10:0/21:0/a-21:0) (SMP0105017, PW106058)